L-histidine degradation III in an organism or community that the file does not name
Subsystem of Mergem of draft translated to metanetx (mergem v1.1.0) (natJimenez/eukaryo_methods), a genome-scale metabolic model of an organism or community that the file does not name. It holds 6 reactions and 11 genes.
The model file names no subsystems; reactions are grouped by the subsystem or pathway that their identifiers have in BiGG, VMH, KEGG or MetaCyc, so a group may be only a fragment of its pathway.

reaction | equation | compartment | EC | gene rule | PMID
MNXR191119~: histidase | L-histidine -> ammonium + urocanate | cytosol | - | gp_EGW__ZERO____EIGHT____THREE____EIGHT____TWO______FOUR____SIX______ONE__ | -
MNXR105150~: urocanase | urocanate + H2O -> 4-imidazolone-5-propanoate | cytosol | - | gp_EGV__NINE____SEVEN____SIX____NINE____EIGHT______FOUR____SIX______ONE__ | -
MNXR100896: imidazole propionase | 4-imidazolone-5-propanoate + H2O -> N-formimino-L-glutamate | cytosol | - | gp_EGW__ZERO____EIGHT____THREE____EIGHT____THREE______FOUR____SIX______ONE__ or gp_EGW__ZERO____EIGHT____THREE____EIGHT____FOUR______FOUR____SIX______ONE__ | -
MNXR115928: glutamate formimidoyltransferase | N-formimino-L-glutamate + a tetrahydrofolate -> a 5-formiminotetrahydrofolate + L-glutamate | cytosol | - | gp_EGV__NINE____EIGHT____ZERO____THREE____THREE______FOUR____SIX______ONE__ | -
MNXR115620: formimidoyltetrahydrofolate cyclodeaminase | 2 H+ + a 5-formiminotetrahydrofolate <-> ammonium + a 5,10-methenyltetrahydrofolate | cytosol | - | gp_EGV__NINE____EIGHT____ZERO____THREE____THREE______FOUR____SIX______ONE__ | -
MNXR116053: methenyltetrahydrofolate cyclohydrolase | a 5,10-methenyltetrahydrofolate + H2O <-> a 10-formyltetrahydrofolate + H+ | cytosol | - | gp_EGW__ZERO____ONE____ZERO____ZERO____THREE______FOUR____SIX______ONE__ or gp_EGW__ONE____ZERO____NINE____FIVE____ONE______FOUR____SIX______ONE__ or gp_EGV__NINE____TWO____ONE____EIGHT____NINE______FOUR____SIX______ONE__ or gp_EGW__ZERO____NINE____NINE____SIX____TWO______FOUR____SIX______ONE__ or gp_EGV__NINE____NINE____SEVEN____SIX____FIVE______FOUR____SIX______ONE__ or gp_EGV__NINE____FIVE____NINE____THREE____SIX______FOUR____SIX______ONE__ | -